One subsystem of N_pharaonis (ankueken/network_reduction_by_balanced_complexes), a genome-scale metabolic model of an organism or community that the file does not name: 71 reactions.
The model file names no subsystems; reactions are grouped by the subsystem or pathway that their identifiers have in BiGG, VMH, KEGG or MetaCyc, so a group may be only a fragment of its pathway.

1. ATP phosphohydrolase (protein-secreting)
   H2O + ATP => ADP + Phosphate + H+  (intracellular)

2. ATP:nucleoside-diphosphate phosphatransferase
   ATP + GDP => ADP + GTP  (intracellular)

3. Ribonucleotide reductase: GDP
   trdrd + GDP => H2O + trdox + dGDP  (intracellular)

4. ATP:nucleoside-diphosphate phosphatransferase
   ATP + dGDP => ADP + dGTP  (intracellular)

5. dATP:pyruvate O2-phosphotransferase
   Pyruvate + dGTP => dGDP + H+ + Phosphoenolpyruvate  (intracellular)

6. ATP:(d)GMP phosphotransferase
   ADP + dGDP => ATP + dGMP  (intracellular)

7. ATP:(d)GMP phosphotransferase
   ATP + dGMP => ADP + dGDP  (intracellular)

8. 2'-Deoxyguanosine 5'-monophosphate phosphohydrolase
   H2O + dGMP => Phosphate + Deoxyguanosine  (intracellular)

9. Deoxyguanosine:orthophosphate ribosyltransferase
   Phosphate + Deoxyguanosine => Guanine + deoxyribose-1-phosphate  (intracellular)

10. Guanine aminohydrolase
   Guanine + H2O => NH3 + XAN + H+  (intracellular)

11. XMP:pyrophosphate phosphoribosyltransferase
   PRPP + XAN => XMP + PPi + H+  (intracellular)

12. Xanthosine-5'-phosphate:L-glutamine amido-ligase (AMP-forming)
   XMP + H2O + ATP + L-Glutamine => PPi + L-Glutamate + AMP + GMP + 2 H+  (intracellular)

13. ATP:(d)GMP phosphotransferase
   ATP + GMP => ADP + GDP  (intracellular)

14. Guanosine 5'-monophosphate phosphohydrolase
   H2O + GMP => Phosphate + Guanosine  (intracellular)

15. guanosine:orthophosphate ribosyltransferase
   Phosphate + Guanosine => Guanine + Ribose 1-phosphate  (intracellular)

16. GMP:pyrophosphate phosphoribosyltransferase
   PRPP + Guanine => PPi + GMP + H+  (intracellular)

17. NADH:guanosine-5'-phosphate oxidoreductase(deaminating)
   NADPH + GMP => IMP + NH3 + NADP  (intracellular)

18. IMP:L-aspartate ligase (GDP-forming)
   IMP + L-Aspartate + GTP => Adenylosuccinate + Phosphate + GDP + H+  (intracellular)

19. N6-(1,2-Dicarboxyethyl)AMP AMP-lyase
   Adenylosuccinate => Fumarate + AMP  (intracellular)

20. N6-(1,2-Dicarboxyethyl)AMP AMP-lyase
   Fumarate + AMP => Adenylosuccinate  (intracellular)

21. 1-(5'-Phosphoribosyl)-5-amino-4-(N-succinocarboxamide)-imidazole
   Fumarate + AICAR => SAICAR  (intracellular)

22. 1-(5'-Phosphoribosyl)-5-amino-4-(N-succinocarboxamide)-imidazole
   SAICAR => Fumarate + AICAR  (intracellular)

23. 10-Formyltetrahydrofolate:5'-phosphoribosyl-5-amino-4-
   10-Formyltetrahydrofolate + AICAR => Tetrahydrofolate + FAICAR  (intracellular)

24. 10-Formyltetrahydrofolate:5'-phosphoribosyl-5-amino-4-
   Tetrahydrofolate + FAICAR => 10-Formyltetrahydrofolate + AICAR  (intracellular)

25. 10-Formyltetrahydrofolate:5'-phosphoribosylglycinamide
   10-Formyltetrahydrofolate + GAR => Tetrahydrofolate + N-Formyl-GAR  (intracellular)

26. 10-Formyltetrahydrofolate:5'-phosphoribosylglycinamide
   Tetrahydrofolate + N-Formyl-GAR => 10-Formyltetrahydrofolate + GAR  (intracellular)

27. 5-Phospho-D-ribosylamine:glycine ligase (ADP-forming)
   GAR + ADP + Phosphate + H+ => ATP + Glycine + 5-Phosphoribosylamine  (intracellular)

28. 5-Phospho-D-ribosylamine:glycine ligase (ADP-forming)
   ATP + Glycine + 5-Phosphoribosylamine => GAR + ADP + Phosphate + H+  (intracellular)

29. 5'-Phosphoribosylformylglycinamide:L-glutamine amido-ligase
   H2O + ATP + N-Formyl-GAR + L-Glutamine => 5'-Phosphoribosylformylglycinamidine + ADP + Phosphate + L-Glutamate + 2 H+  (intracellular)

30. 2-(Formamido)-N1-(5-phosphoribosyl)acetamidine cyclo-ligase
   5'-Phosphoribosylformylglycinamidine + ATP => AIR + ADP + Phosphate + H+  (intracellular)

31. 1-(5-Phospho-D-ribosyl)-5-amino-4-imidazolecarboxylate carboxy-lyase
   AIR + CO2 => 5'-Phosphoribosyl-4-carboxy-5-aminoimidazole + H+  (intracellular)

32. 1-(5-Phospho-D-ribosyl)-5-amino-4-imidazolecarboxylate carboxy-lyase
   5'-Phosphoribosyl-4-carboxy-5-aminoimidazole + H+ => AIR + CO2  (intracellular)

33. 1-(5-Phosphoribosyl)-5-amino-4-carboxyimidazole:L-aspartate ligase
   ATP + 5'-Phosphoribosyl-4-carboxy-5-aminoimidazole + L-Aspartate => ADP + Phosphate + SAICAR + H+  (intracellular)

34. 1-(5-Phosphoribosyl)-5-amino-4-carboxyimidazole:L-aspartate ligase
   ADP + Phosphate + SAICAR + H+ => ATP + 5'-Phosphoribosyl-4-carboxy-5-aminoimidazole + L-Aspartate  (intracellular)

35. IMP 1,2-hydrolase (decyclizing)
   FAICAR => IMP + H2O + H+  (intracellular)

36. IMP 1,2-hydrolase (decyclizing)
   IMP + H2O + H+ => FAICAR  (intracellular)

37. Inosine 5'-monophosphate phosphohydrolase
   IMP + H2O => Phosphate + Inosine  (intracellular)

38. inosine:orthophosphate ribosyltransferase
   Phosphate + Inosine => Ribose 1-phosphate + HYXN  (intracellular)

39. inosine:orthophosphate ribosyltransferase
   Ribose 1-phosphate + HYXN => Phosphate + Inosine  (intracellular)

40. Adenosine:orthophosphate ribosyltransferase
   Ribose 1-phosphate + Adenine => Adenosine + Phosphate  (intracellular)

41. Adenosine:orthophosphate ribosyltransferase
   Adenosine + Phosphate => Ribose 1-phosphate + Adenine  (intracellular)

42. Adenine aminohydrolase
   H2O + Adenine => NH3 + H+ + HYXN  (intracellular)

43. AMP:pyrophosphate phosphoribosyltransferase
   PRPP + Adenine => PPi + AMP + H+  (intracellular)

44. Deoxyadenosine:orthophosphate ribosyltransferase
   deoxyribose-1-phosphate + Adenine => Phosphate + Deoxyadenosine  (intracellular)

45. Deoxyadenosine:orthophosphate ribosyltransferase
   Phosphate + Deoxyadenosine => deoxyribose-1-phosphate + Adenine  (intracellular)

46. Deoxyguanosine:orthophosphate ribosyltransferase
   Guanine + deoxyribose-1-phosphate => Phosphate + Deoxyguanosine  (intracellular)

47. guanosine:orthophosphate ribosyltransferase
   Guanine + Ribose 1-phosphate => Phosphate + Guanosine  (intracellular)

48. IMP:NAD+ oxidoreductase
   IMP + H2O + NAD => XMP + NADH + H+  (intracellular)

49. Xanthosine 5'-phosphate phosphohydrolase
   XMP + H2O => Ribose 1-phosphate + XAN  (intracellular)

50. NADH:guanosine-5'-phosphate oxidoreductase(deaminating)
   IMP + NH3 + NADP => NADPH + GMP  (intracellular)

51. ATP:nucleoside-diphosphate phosphatransferase
   ADP + dGTP => ATP + dGDP  (intracellular)

52. Ribonucleotide reductase: ADP
   ADP + trdrd => dADP + H2O + trdox  (intracellular)

53. ATP:nucleoside-diphosphate phosphatransferase
   dADP + ATP => dATP + ADP  (intracellular)

54. dATP:pyruvate O2-phosphotransferase
   dATP + Pyruvate => dADP + H+ + Phosphoenolpyruvate  (intracellular)

55. ATP:AMP phosphotransferase
   dADP + ADP => ATP + dAMP  (intracellular)

56. 2'-Deoxyadenosine 5'-monophosphate phosphohydrolase
   H2O + dAMP => Phosphate + Deoxyadenosine  (intracellular)

57. ATP:AMP phosphotransferase
   ATP + dAMP => dADP + ADP  (intracellular)

58. ATP:nucleoside-diphosphate phosphatransferase
   dATP + ADP => dADP + ATP  (intracellular)

59. Adenosine 5'-monophosphate phosphohydrolase
   H2O + AMP => Adenosine + Phosphate  (intracellular)

60. R00124_f
   => ATP + ADP  (intracellular)

61. ATP:AMP phosphotransferase
   ATP + AMP => 2 ADP  (intracellular)

62. ATP:carbamate phosphotransferase
   ADP + H+ + Carbamoylphosphate => CO2 + NH3 + ATP  (intracellular)

63. 5-Phosphoribosylamine:pyrophosphate phosphoribosyltransferase
   PRPP + H2O + L-Glutamine => PPi + L-Glutamate + 2 H+ + 5-Phosphoribosylamine  (intracellular)

64. GTP:pyruvate O2-phosphotransferase
   GTP + Pyruvate => GDP + H+ + Phosphoenolpyruvate  (intracellular)

65. ATP:(d)GMP phosphotransferase
   ADP + GDP => ATP + GMP  (intracellular)

66. ATP:nucleoside-diphosphate phosphatransferase
   ADP + GTP => ATP + GDP  (intracellular)

67. R00124_b
   ATP + ADP =>  (intracellular)

68. ATP:AMP phosphotransferase
   2 ADP => ATP + AMP  (intracellular)

69. ATP:sulfate adenylyltransferase
   ATP + Sulfate => APS + PPi  (intracellular)

70. ATP:adenylylsulfate 3'-phosphotransferase
   APS + ATP => ADP + 3-phosphoadenylylsulfate + H+  (intracellular)

71. ATP:sulfate adenylyltransferase
   APS + PPi => ATP + Sulfate  (intracellular)

Subsystem: Purine metabolism